Path2Models BMID000000141676: Galactose metabolism
Organism: Pasteurella multocida (strain Pm70)
11 reactions and 6 genes.
The model assigns no subsystems; reactions are grouped by the KEGG pathway of their KEGG reaction, so a group may be only a fragment of its pathway. Arrows are two-way because the pipeline did not curate directions.

1. UTP:alpha-D-glucose-1-phosphate uridylyltransferase, EC 2.7.7.9
   H(+) + diphosphate(3-) + UDP-D-glucose(2-) <-> H(+) + UTP (3-) + alpha-D-glucose 1-phosphate(2-)  (intracellular)
   Genes: PM1289

2. UDP-glucose:alpha-D-galactose-1-phosphate uridylyltransferase, EC 2.7.7.12
   alpha-D-galactose 1-phosphate(2-) + UDP-D-glucose(2-) <-> alpha-D-glucose 1-phosphate(2-) + UDP-alpha-D-galactose  (intracellular)
   Genes: PM1036

3. UDP-glucose 4-epimerase, EC 5.1.3.2
   UDP-D-glucose(2-) <-> UDP-alpha-D-galactose  (intracellular)
   Genes: PM0286

4. UTP:alpha-D-galactose-1-phosphate uridylyltransferase, EC 2.7.7.10
   H(+) + diphosphate(3-) + UDP-alpha-D-galactose <-> H(+) + UTP (3-) + alpha-D-galactose 1-phosphate(2-)  (intracellular)
   Genes: PM1036

5. ATP:D-galactose 1-phosphotransferase, EC 2.7.1.6
   H(+) + alpha-D-galactose 1-phosphate(2-) + ADP <-> ATP + D-galactopyranose  (intracellular)
   Genes: PM1035

6. UTP:D-Tagatose 6-phosphate 1-phosphotransferase, EC 2.7.1.11
   2 H(+) + D-tagatose 1,6-bisphosphate + UDP <-> UTP (3-) + D-tagatofuranose 6-phosphate(2-)  (intracellular)
   Genes: PM0069

7. ATP:D-tagatose-6-phosphate 1-phosphotransferase, EC 2.7.1.11, 2.7.1.144, 2.7.1.145, 2.7.1.56
   H(+) + D-tagatose 1,6-bisphosphate + ADP <-> ATP + D-tagatofuranose 6-phosphate(2-)  (intracellular)
   Genes: PM0069

8. CTP:D-Tagatose 6-phosphate 1-phosphotransferase, EC 2.7.1.11
   2 H(+) + D-tagatose 1,6-bisphosphate + CDP <-> CTP(3-) + D-tagatofuranose 6-phosphate(2-)  (intracellular)
   Genes: PM0069

9. ITP:D-Tagatose 6-phosphate 1-phosphotransferase, EC 2.7.1.11
   2 H(+) + D-tagatose 1,6-bisphosphate + IDP <-> ITP(3-) + D-tagatofuranose 6-phosphate(2-)  (intracellular)
   Genes: PM0069

10. Stachyose fructohydrolase, EC 3.2.1.26
   stachyose + H2O <-> beta-D-fructofuranose + manninotriose  (intracellular)
   Genes: PM1848

11. Raffinose fructohydrolase, EC 3.2.1.26
   H2O + raffinose <-> melibiose + beta-D-fructofuranose  (intracellular)
   Genes: PM1848

Genes: PM1289, PM0069, PM1848, PM0286, PM1036, PM1035